Aminoacyl-tRNA biosynthesis in Bacteroides salanitronis (metagenomic species pangenome msp_0934)
Subsystem of Gut microbiome atlas model msp_0934, a genome-scale metabolic model of Bacteroides salanitronis (metagenomic species pangenome msp_0934). It holds 18 reactions.
The model file names no subsystems; reactions are grouped by the subsystem or pathway that their identifiers have in BiGG, VMH, KEGG or MetaCyc, so a group may be only a fragment of its pathway.

reaction | equation | compartment | EC | gene rule | PMID
rxn06280: L-Tyrosine:tRNA(Tyr) ligase (AMP-forming) | ATP + H+ + L-Tyrosine + tRNA(Tyr) -> PPi + AMP + L-Tyrosyl-tRNA(Tyr) | cytosol | 6.1.1.1 | - | -
rxn06300: L-Alanine:tRNA(Ala) ligase (AMP-forming) | ATP + L-Alanine + H+ + tRNA(Ala) -> PPi + AMP + L-Alanyl-tRNA | cytosol | 6.1.1.7 | - | -
rxn06432: L-Arginine:tRNA(Arg) ligase (AMP-forming) | ATP + L-Arginine + H+ + tRNA(Arg) -> PPi + AMP + L-Arginyl-tRNA | cytosol | 6.1.1.19 | - | -
rxn06434: L-Asparagine:tRNA(Asn) ligase (AMP-forming) | ATP + H+ + L-Asparagine + tRNA(Asn) -> PPi + AMP + Asn-tRNA(Asn) | cytosol | 6.1.1.22 | - | -
rxn06435: L-Cysteine:tRNA(Cys) ligase (AMP-forming) | ATP + H+ + L-Cysteine + tRNA(Cys) -> PPi + AMP + L-Cysteinyl-tRNA(Cys) | cytosol | 6.1.1.16 | - | -
rxn06437: L-Glutamine:tRNA(Gln) ligase (AMP-forming) | ATP + L-Glutamine + H+ + tRNA(Gln) -> PPi + AMP + Gln-tRNA(Gln) | cytosol | 6.1.1.18 | - | -
rxn06438: Glycine:tRNA(Gly) ligase (AMP-forming) | ATP + Glycine + H+ + tRNA(Gly) -> PPi + AMP + Glycyl-tRNA(Gly) | cytosol | 6.1.1.14 | - | -
rxn06439: L-Histidine:tRNA(His) ligase (AMP-forming) | ATP + H+ + L-Histidine + tRNA(His) -> PPi + AMP + L-Histidyl-tRNA(His) | cytosol | 6.1.1.21 | - | -
rxn06440: L-Isoleucine:tRNA(Ile) ligase (AMP-forming) | ATP + H+ + L-Isoleucine + tRNA(Ile) -> PPi + AMP + L-Isoleucyl-tRNA(Ile) | cytosol | 6.1.1.5 | - | -
rxn06441: L-Leucine:tRNA(Leu) ligase (AMP-forming) | ATP + H+ + L-Leucine + tRNA(Leu) -> PPi + AMP + L-Leucyl-tRNA | cytosol | 6.1.1.4 | - | -
rxn06443: L-Methionine:tRNAMet ligase (AMP-forming) | ATP + L-Methionine + H+ + tRNA(Met) -> PPi + AMP + L-Methionyl-tRNA | cytosol | 6.1.1.10 | - | -
rxn06444: L-Phenylalanine:tRNA(Ala) ligase (AMP-forming) | ATP + L-Phenylalanine + H+ + tRNA(Phe) -> PPi + AMP + L-Phenylalanyl-tRNA(Phe) | cytosol | 6.1.1.20 | - | -
rxn06445: L-Proline:tRNA(Pro) ligase (AMP-forming) | ATP + H+ + L-Proline + tRNA(Pro) -> PPi + AMP + L-Prolyl-tRNA(Pro) | cytosol | 6.1.1.15 | - | -
rxn06446: L-Serine:tRNA(Ser) ligase (AMP-forming) | ATP + L-Serine + tRNA(Ser) -> PPi + AMP + L-Seryl-tRNA(Ser) | cytosol | 6.1.1.11 | - | -
rxn06447: L-Threonine:tRNA(Thr) ligase (AMP-forming) | ATP + L-Threonine + tRNA(Thr) -> PPi + AMP + L-Threonyl-tRNA(Thr) | cytosol | 6.1.1.3 | - | -
rxn06448: L-Tryptophan -tRNA(Trp) ligase (AMP-forming) | ATP + L-Tryptophan + H+ + tRNA(Trp) -> PPi + AMP + L-Tryptophanyl-tRNA(Trp) | cytosol | 6.1.1.2 | - | -
rxn06449: L-Valine:tRNAVal ligase (AMP-forming) | ATP + H+ + L-Valine + tRNA(Val) -> PPi + AMP + L-Valyl-tRNA(Val) | cytosol | 6.1.1.9 | - | -
rxn06936: L-Aspartate:tRNA(Asp) ligase (AMP-forming) | ATP + L-Aspartate + H+ + tRNA(Asp) -> PPi + AMP + L-Aspartyl-tRNA(Asp) | cytosol | 6.1.1.12, 6.1.1.23 | - | -